BiGGr 562_5742: Murein Recycling
Organism: Escherichia coli (genome 562.5742)
5 reactions and 5 genes.
The model file names no subsystems; reactions are grouped by the subsystem or pathway that their identifiers have in BiGG, VMH, KEGG or MetaCyc, so a group may be only a fragment of its pathway.

1. N-acetylglucosamine kinase, EC 2.7.1.59
   N-acetyl-D-glucosamine + ATP(4-) → N-acetyl-D-glucosamine 6-phosphate(2-) + ADP(3-) + hydron  (cytosol)
   Genes: MNFGAFFD_01852

2. L-alanyl-gamma-glutamate epimerase, EC 5.1.1.20
   L-alanyl-D-glutamate(1-) ⇌ L-alanyl-L-glutamate(1-)  (cytosol)
   Genes: MNFGAFFD_02126

3. L-alanyl-gamma-L-glutamate peptidase, EC 3.4.13.18
   L-alanyl-L-glutamate(1-) + water → L-alanine + L-glutamate(1-)  (cytosol)
   Genes: MNFGAFFD_00996

4. 1,6-anhydrous-N-Acetylmuramate kinase
   1,6-anhydro-N-acetyl-beta-muramate + ATP(4-) + water → N-acetyl-beta-muramate 6-phosphate + ADP(3-) + hydron  (cytosol)
   Genes: MNFGAFFD_02383

5. D-alanine-D-alanine dipeptidase, EC 3.4.13.22
   D-alanyl-D-alanine zwitterion + water → 2 D-alanine  (cytosol)
   Genes: MNFGAFFD_02259

Genes: MNFGAFFD_01852, MNFGAFFD_02126, MNFGAFFD_00996, MNFGAFFD_02383, MNFGAFFD_02259